Path2Models BMID000000141482: Alanine, aspartate and glutamate metabolism
Organism: Chlamydia trachomatis (strain L2c)
4 reactions and 3 genes.
The model assigns no subsystems; reactions are grouped by the KEGG pathway of their KEGG reaction, so a group may be only a fragment of its pathway. Arrows are two-way because the pipeline did not curate directions.

1. L-glutamine:D-fructose-6-phosphate isomerase (deaminating) (MNXR37162_i), EC 2.6.1.16
   L-glutamine zwitterion + beta-D-fructofuranose 6-phosphate(2-) ⇌ 2-ammonio-2-deoxy-D-glucopyranose 6-phosphate(1-) + L-glutamate  (intracellular)
   Genes: CTL2C_613 or MetaCyc_GJU4_869_MONOMER

2. L-Aspartate:2-oxoglutarate aminotransferase (MNXR32641_i), EC 2.6.1.1
   oxaloacetate + L-glutamate ⇌ 2-oxoglutarate + L-aspartate(1-)  (intracellular)
   Genes: MetaCyc_GJU4_672_MONOMER

3. IMP:L-aspartate ligase (GDP-forming) (MNXR54990_i), EC 6.3.4.4
   H(+) + IMP(2-) + L-aspartate(1-) + GTP ⇌ 2 H(+) + GDP(2-) + N(6)-(1,2-dicarboxylatoethyl)-AMP(4-) + phosphate  (intracellular)

4. N6-(1,2-dicarboxyethyl)AMP AMP-lyase (fumarate-forming) (MNXR514_i), EC 4.3.2.2
   AMP + fumarate(2-) ⇌ N(6)-(1,2-dicarboxylatoethyl)-AMP(4-)  (intracellular)

Genes: CTL2C_613, MetaCyc_GJU4_869_MONOMER, MetaCyc_GJU4_672_MONOMER